One subsystem of Lactobacillus parabuchneri strain FAM21829 (Tjmoutinho/Lactobacillus), a genome-scale metabolic model of Lentilactobacillus parabuchneri: 4 reactions and 5 genes.
The model file names no subsystems; reactions are grouped by the subsystem or pathway that their identifiers have in BiGG, VMH, KEGG or MetaCyc, so a group may be only a fragment of its pathway.

- dTDPglucose -> H2O + dTDP-4-oxo-6-deoxy-D-glucose in the cytosol. dTDPglucose 4,6-hydro-lyase (EC 4.2.1.46), encoded by 152331_._19_._peg_._125.
- H2O + Inositol 3-phosphate -> Phosphate + L-Inositol in the cytosol. 1D-myo-Inositol 3-phosphate phosphohydrolase (EC 3.1.3.25), encoded by 152331_._19_._peg_._38.
- ATP + Streptomycin <-> ADP + Streptomycin 6-phosphate in the cytosol. ATP:streptomycin 6-phosphotransferase (EC 2.7.1.72), encoded by 152331_._19_._peg_._1492 or 152331_._19_._peg_._1959.
- ATP + D-Glucose <-> ADP + H+ + D-glucose-6-phosphate in the cytosol. ATP:D-glucose 6-phosphotransferase (EC 2.7.1.1, 2.7.1.2), encoded by 152331_._19_._peg_._2128.

Genes: 152331_._19_._peg_._125, 152331_._19_._peg_._38, 152331_._19_._peg_._1492, 152331_._19_._peg_._1959, 152331_._19_._peg_._2128

Subsystem: Streptomycin biosynthesis